ecModel_batch (SysBioChalmers/EnzymeConstrained_humanModels): Tyrosine metabolism
Organism: Homo sapiens
68 reactions and 18 genes.

1. HMR 4702 (HMR_4702), EC 4.1.1.-
   homogentisate + NADPH + O2 -> CO2 + gentisate aldehyde + H2O + NADP+  (cytosol)

2. (No1) (HMR_4703No1)
   gentisate aldehyde [cytosol] + H2O [cytosol] + NAD+ [cytosol] + 9.2593e-06 prot_Q06278 [extracellular] -> 2,5-dihydroxybenzoate [cytosol] + 2 H+ [cytosol] + NADH [cytosol]
   Genes: AOX1

3. (No1) (HMR_4704No1)
   gentisate aldehyde [cytosol] + H2O [cytosol] + O2 [cytosol] + 9.2593e-06 prot_Q06278 [extracellular] -> 2,5-dihydroxybenzoate [cytosol] + H+ [cytosol] + H2O2 [cytosol]
   Genes: AOX1

4. (arm) (arm_HMR_7689)
   dopamine + PAPS -> pmet_HMR_7689  (cytosol)
   Genes: SULT1A1 or SULT1A4 or SULT1A3

5. (No1) (HMR_7689No1)
   pmet_HMR_7689 [cytosol] + 0.0015432 prot_P50225 [extracellular] -> dopamine-3-O-sulfate [cytosol] + H+ [cytosol] + PAP [cytosol]
   Genes: SULT1A1

6. (No2) (HMR_7689No2)
   pmet_HMR_7689 [cytosol] + 0.0015432 prot_P0DMN0 [extracellular] -> dopamine-3-O-sulfate [cytosol] + H+ [cytosol] + PAP [cytosol]
   Genes: SULT1A4

7. (No3) (HMR_7689No3)
   pmet_HMR_7689 [cytosol] + 0.0015432 prot_P0DMM9 [extracellular] -> dopamine-3-O-sulfate [cytosol] + H+ [cytosol] + PAP [cytosol]
   Genes: SULT1A3

8. (No1) (HMR_8094No1)
   noradrenaline [cytosol] + PAPS [cytosol] + 0.0022401 prot_P0DMM9 [extracellular] -> H+ [cytosol] + norepinephrine sulfate [cytosol] + PAP [cytosol]
   Genes: SULT1A3

9. (arm) (arm_HMR_8534)
   PAPS + triiodothyronine -> pmet_HMR_8534  (cytosol)
   Genes: SULT1A1 or SULT1A4 or SULT1A3

10. (No1) (HMR_8534No1)
   0.0022401 prot_P50225 [extracellular] + pmet_HMR_8534 [cytosol] -> 3,5,3-triiodothyronine-4-sulfate [cytosol] + H+ [cytosol] + PAP [cytosol]
   Genes: SULT1A1

11. (No2) (HMR_8534No2)
   0.0022401 prot_P0DMN0 [extracellular] + pmet_HMR_8534 [cytosol] -> 3,5,3-triiodothyronine-4-sulfate [cytosol] + H+ [cytosol] + PAP [cytosol]
   Genes: SULT1A4

12. (No3) (HMR_8534No3)
   0.0022401 prot_P0DMM9 [extracellular] + pmet_HMR_8534 [cytosol] -> 3,5,3-triiodothyronine-4-sulfate [cytosol] + H+ [cytosol] + PAP [cytosol]
   Genes: SULT1A3

13. (arm) (arm_HMR_8535)
   PAPS + tyramine -> pmet_HMR_8535  (cytosol)
   Genes: SULT1A1 or SULT1A4 or SULT1A3

14. (No1) (HMR_8535No1)
   0.0022401 prot_P50225 [extracellular] + pmet_HMR_8535 [cytosol] -> H+ [cytosol] + PAP [cytosol] + tyramine-O-sulfate [cytosol]
   Genes: SULT1A1

15. (No2) (HMR_8535No2)
   0.0022401 prot_P0DMN0 [extracellular] + pmet_HMR_8535 [cytosol] -> H+ [cytosol] + PAP [cytosol] + tyramine-O-sulfate [cytosol]
   Genes: SULT1A4

16. (No3) (HMR_8535No3)
   0.0022401 prot_P0DMM9 [extracellular] + pmet_HMR_8535 [cytosol] -> H+ [cytosol] + PAP [cytosol] + tyramine-O-sulfate [cytosol]
   Genes: SULT1A3

17. Dopamine 4-O-Sulfotransferase (arm) (arm_DOPASULT4)
   dopamine + PAPS -> pmet_DOPASULT4  (cytosol)
   Genes: SULT1A1 or SULT1A3

18. Dopamine 4-O-Sulfotransferase (No1) (DOPASULT4No1)
   0.0015432 prot_P50225 [extracellular] + pmet_DOPASULT4 [cytosol] -> H+ [cytosol] + PAP [cytosol] + Dopamine 4-O-Sulphate [cytosol]
   Genes: SULT1A1

19. Dopamine 4-O-Sulfotransferase (No2) (DOPASULT4No2)
   0.0015432 prot_P0DMM9 [extracellular] + pmet_DOPASULT4 [cytosol] -> H+ [cytosol] + PAP [cytosol] + Dopamine 4-O-Sulphate [cytosol]
   Genes: SULT1A3

20. Dopamine 4-O-Glucuronidation (arm) (arm_UDPG4DOPA)
   dopamine + UDP-glucuronate -> pmet_UDPG4DOPA  (cytosol)
   Genes: (CHPF and CHSY1) or CSGALNACT1 or CSGALNACT2

21. Dopamine 4-O-Glucuronidation (No1) (UDPG4DOPANo1)
   0.002451 prot_Q8IZ52 [extracellular] + 0.002451 prot_Q86X52 [extracellular] + pmet_UDPG4DOPA [cytosol] -> H+ [cytosol] + UDP [cytosol] + Dopamine-4-O-Glucuronide [cytosol]
   Genes: CHPF and CHSY1

22. Dopamine 4-O-Glucuronidation (No2) (UDPG4DOPANo2)
   5.0875e-08 prot_Q8TDX6 [extracellular] + pmet_UDPG4DOPA [cytosol] -> H+ [cytosol] + UDP [cytosol] + Dopamine-4-O-Glucuronide [cytosol]
   Genes: CSGALNACT1

23. Dopamine 4-O-Glucuronidation (No3) (UDPG4DOPANo3)
   5.0875e-08 prot_Q8N6G5 [extracellular] + pmet_UDPG4DOPA [cytosol] -> H+ [cytosol] + UDP [cytosol] + Dopamine-4-O-Glucuronide [cytosol]
   Genes: CSGALNACT2

24. Dopamine 3-O-Glucuronidation (arm) (arm_UDPG3DOPA)
   dopamine + UDP-glucuronate -> pmet_UDPG3DOPA  (cytosol)
   Genes: (CHPF and CHSY1) or CSGALNACT1 or CSGALNACT2

25. Dopamine 3-O-Glucuronidation (No1) (UDPG3DOPANo1)
   0.002451 prot_Q8IZ52 [extracellular] + 0.002451 prot_Q86X52 [extracellular] + pmet_UDPG3DOPA [cytosol] -> H+ [cytosol] + UDP [cytosol] + Dopamine-3-O-Glucuronide [cytosol]
   Genes: CHPF and CHSY1

26. Dopamine 3-O-Glucuronidation (No2) (UDPG3DOPANo2)
   5.0875e-08 prot_Q8TDX6 [extracellular] + pmet_UDPG3DOPA [cytosol] -> H+ [cytosol] + UDP [cytosol] + Dopamine-3-O-Glucuronide [cytosol]
   Genes: CSGALNACT1

27. Dopamine 3-O-Glucuronidation (No3) (UDPG3DOPANo3)
   5.0875e-08 prot_Q8N6G5 [extracellular] + pmet_UDPG3DOPA [cytosol] -> H+ [cytosol] + UDP [cytosol] + Dopamine-3-O-Glucuronide [cytosol]
   Genes: CSGALNACT2

28. 3, 4-Dihydroxyphenylethanol:NADP+ Reductase (No1) (34DHPEARNo1)
   3,4-dihydroxyphenylacetaldehyde [cytosol] + H+ [cytosol] + NADPH [cytosol] + 4.2735e-05 prot_P14550 [extracellular] -> NADP+ [cytosol] + 3,4-Dihydroxyphenylethanol [cytosol]
   Genes: AKR1A1

29. RE3198 (RE3198C)
   H+ + L-dopachrome + NADH -> 2-carboxy-2,3-dihydro-5,6-dihydroxyindole + NAD+  (cytosol)

30. RE3198C (reversible) (RE3198C_REV)
   2-carboxy-2,3-dihydro-5,6-dihydroxyindole + NAD+ -> H+ + L-dopachrome + NADH  (cytosol)

31. 2, 3-Dihydro-1H-Indole-5, 6-Dione Tautomerization (DACT)
   2,3-Dihydro-1H-Indole-5,6-Dione -> dopaminochrome  (cytosol)

32. 2, 3-Dihydro-1H-Indole-5, 6-Dione Tautomerization (reversible) (DACT_REV)
   dopaminochrome -> 2,3-Dihydro-1H-Indole-5,6-Dione  (cytosol)

33. Dt-Diaphorase: NADP Quinone Oxireductase (No1) (NADPQNOXRNo1)
   H+ [cytosol] + NADPH [cytosol] + 2,3-Dihydro-1H-Indole-5,6-Dione [cytosol] + 5.2709e-06 prot_P15559 [extracellular] -> leukoaminochrome [cytosol] + NADP+ [cytosol]
   Genes: NQO1

34. Dt-Diaphorase: NAD Quinone Oxireductase (No1) (NADQNOXRNo1)
   H+ [cytosol] + NADH [cytosol] + 2,3-Dihydro-1H-Indole-5,6-Dione [cytosol] + 1.4468e-06 prot_P15559 [extracellular] -> leukoaminochrome [cytosol] + NAD+ [cytosol]
   Genes: NQO1

35. 2, 3-Dihydro-1H-Indole-5, 6-Dione Glutathione Conjugation (No1) (DACGSTNo1)
   GSH [cytosol] + 2,3-Dihydro-1H-Indole-5,6-Dione [cytosol] + 2.0276e-07 prot_P28161 [extracellular] -> 4-S-Glutathionyl-5,6-Dihydroxyindoline [cytosol]
   Genes: GSTM2

36. 2, 3-Dihydro-1H-Indole-5, 6-Dione Glutathione Conjugation (reversible) (No1) (DACGST_REVNo1)
   4-S-Glutathionyl-5,6-Dihydroxyindoline [cytosol] + 2.8935e-08 prot_P28161 [extracellular] -> GSH [cytosol] + 2,3-Dihydro-1H-Indole-5,6-Dione [cytosol]
   Genes: GSTM2

37. (No1) (HMR_3935No1)
   formaldehyde [cytosol] + GSH [cytosol] + 0.0021872 prot_P35914 [extracellular] -> hydroxymethylglutathione [cytosol]
   Genes: HMGCL

38. (reversible) (No1) (HMR_3935_REVNo1)
   hydroxymethylglutathione [cytosol] + 0.0021872 prot_P35914 [extracellular] -> formaldehyde [cytosol] + GSH [cytosol]
   Genes: HMGCL

39. (No1) (HMR_8530No1)
   formaldehyde [cytosol] + GSH [cytosol] + NAD+ [cytosol] + 1.5288e-07 prot_P11766 [extracellular] -> formylglutathione [cytosol] + H+ [cytosol] + NADH [cytosol]
   Genes: ADH5

40. (reversible) (No1) (HMR_8530_REVNo1)
   formylglutathione [cytosol] + H+ [cytosol] + NADH [cytosol] + 5.4466e-07 prot_P11766 [extracellular] -> formaldehyde [cytosol] + GSH [cytosol] + NAD+ [cytosol]
   Genes: ADH5

41. (arm) (arm_HMR_4683)
   H2O + NAD+ + phenylacetaldehyde -> pmet_HMR_4683  (cytosol)
   Genes: ALDH3B1 or ALDH3A1 or ALDH1A3

42. (No1) (HMR_4683No1)
   6.132e-06 prot_P43353 [extracellular] + pmet_HMR_4683 [cytosol] -> 2 H+ [cytosol] + NADH [cytosol] + phenylacetate [cytosol]
   Genes: ALDH3B1

43. (arm) (arm_HMR_4686)
   2 H+ + NADPH + phenylacetate -> pmet_HMR_4686  (cytosol)
   Genes: ALDH3B1 or ALDH3A1 or ALDH1A3

44. (No1) (HMR_4686No1)
   5.2411e-06 prot_P43353 [extracellular] + pmet_HMR_4686 [cytosol] -> H2O [cytosol] + NADP+ [cytosol] + phenylacetaldehyde [cytosol]
   Genes: ALDH3B1

45. (reversible) (arm) (arm_HMR_4686_REV)
   H2O + NADP+ + phenylacetaldehyde -> pmet_HMR_4686_REV  (cytosol)
   Genes: ALDH3B1 or ALDH3A1 or ALDH1A3

46. (reversible) (No1) (HMR_4686_REVNo1)
   7.1592e-06 prot_P43353 [extracellular] + pmet_HMR_4686_REV [cytosol] -> 2 H+ [cytosol] + NADPH [cytosol] + phenylacetate [cytosol]
   Genes: ALDH3B1

47. (reversible) (No2) (HMR_4686_REVNo2)
   7.1592e-06 prot_P30838 [extracellular] + pmet_HMR_4686_REV [cytosol] -> 2 H+ [cytosol] + NADPH [cytosol] + phenylacetate [cytosol]
   Genes: ALDH3A1

48. (reversible) (No3) (HMR_4686_REVNo3)
   7.1592e-06 prot_P47895 [extracellular] + pmet_HMR_4686_REV [cytosol] -> 2 H+ [cytosol] + NADPH [cytosol] + phenylacetate [cytosol]
   Genes: ALDH1A3

49. (No2) (HMR_4686No2)
   5.2411e-06 prot_P30838 [extracellular] + pmet_HMR_4686 [cytosol] -> H2O [cytosol] + NADP+ [cytosol] + phenylacetaldehyde [cytosol]
   Genes: ALDH3A1

50. (No3) (HMR_4686No3)
   5.2411e-06 prot_P47895 [extracellular] + pmet_HMR_4686 [cytosol] -> H2O [cytosol] + NADP+ [cytosol] + phenylacetaldehyde [cytosol]
   Genes: ALDH1A3

51. (No2) (HMR_4683No2)
   6.132e-06 prot_P30838 [extracellular] + pmet_HMR_4683 [cytosol] -> 2 H+ [cytosol] + NADH [cytosol] + phenylacetate [cytosol]
   Genes: ALDH3A1

52. (No3) (HMR_4683No3)
   6.132e-06 prot_P47895 [extracellular] + pmet_HMR_4683 [cytosol] -> 2 H+ [cytosol] + NADH [cytosol] + phenylacetate [cytosol]
   Genes: ALDH1A3

53. (arm) (arm_HMR_4685)
   H2O + NAD+ + phenylacetaldehyde -> pmet_HMR_4685  (mitochondria)
   Genes: ALDH3B1 or ALDH3A1 or ALDH1A3

54. (No1) (HMR_4685No1)
   6.132e-06 prot_P43353 [extracellular] + pmet_HMR_4685 [mitochondria] -> 2 H+ [mitochondria] + NADH [mitochondria] + phenylacetate [mitochondria]
   Genes: ALDH3B1

55. (arm) (arm_HMR_4687)
   2 H+ + NADPH + phenylacetate -> pmet_HMR_4687  (mitochondria)
   Genes: ALDH3B1 or ALDH3A1 or ALDH1A3

56. (No1) (HMR_4687No1)
   5.2411e-06 prot_P43353 [extracellular] + pmet_HMR_4687 [mitochondria] -> H2O [mitochondria] + NADP+ [mitochondria] + phenylacetaldehyde [mitochondria]
   Genes: ALDH3B1

57. (reversible) (arm) (arm_HMR_4687_REV)
   H2O + NADP+ + phenylacetaldehyde -> pmet_HMR_4687_REV  (mitochondria)
   Genes: ALDH3B1 or ALDH3A1 or ALDH1A3

58. (reversible) (No1) (HMR_4687_REVNo1)
   7.1592e-06 prot_P43353 [extracellular] + pmet_HMR_4687_REV [mitochondria] -> 2 H+ [mitochondria] + NADPH [mitochondria] + phenylacetate [mitochondria]
   Genes: ALDH3B1

59. (reversible) (No2) (HMR_4687_REVNo2)
   7.1592e-06 prot_P30838 [extracellular] + pmet_HMR_4687_REV [mitochondria] -> 2 H+ [mitochondria] + NADPH [mitochondria] + phenylacetate [mitochondria]
   Genes: ALDH3A1

60. (reversible) (No3) (HMR_4687_REVNo3)
   7.1592e-06 prot_P47895 [extracellular] + pmet_HMR_4687_REV [mitochondria] -> 2 H+ [mitochondria] + NADPH [mitochondria] + phenylacetate [mitochondria]
   Genes: ALDH1A3

61. (No2) (HMR_4687No2)
   5.2411e-06 prot_P30838 [extracellular] + pmet_HMR_4687 [mitochondria] -> H2O [mitochondria] + NADP+ [mitochondria] + phenylacetaldehyde [mitochondria]
   Genes: ALDH3A1

62. (No3) (HMR_4687No3)
   5.2411e-06 prot_P47895 [extracellular] + pmet_HMR_4687 [mitochondria] -> H2O [mitochondria] + NADP+ [mitochondria] + phenylacetaldehyde [mitochondria]
   Genes: ALDH1A3

63. (No2) (HMR_4685No2)
   6.132e-06 prot_P30838 [extracellular] + pmet_HMR_4685 [mitochondria] -> 2 H+ [mitochondria] + NADH [mitochondria] + phenylacetate [mitochondria]
   Genes: ALDH3A1

64. (No3) (HMR_4685No3)
   6.132e-06 prot_P47895 [extracellular] + pmet_HMR_4685 [mitochondria] -> 2 H+ [mitochondria] + NADH [mitochondria] + phenylacetate [mitochondria]
   Genes: ALDH1A3

65. Formation of Vanilpyruvic Acid from Vanilalanine (No1) (VANILPYRcNo1)
   3-O-methyldopa [cytosol] + AKG [cytosol] + 2.4719e-06 prot_Q8TD30 [extracellular] -> glutamate [cytosol] + Vanilpyruvic Acid [cytosol]
   Genes: GPT2

66. Formation of Vanilpyruvic Acid from Vanilalanine (reversible) (No1) (VANILPYRc_REVNo1)
   glutamate [cytosol] + Vanilpyruvic Acid [cytosol] + 2.4719e-06 prot_Q8TD30 [extracellular] -> 3-O-methyldopa [cytosol] + AKG [cytosol]
   Genes: GPT2

67. Gamma-Glutamyltransferase (No1) (GGTe_1No1)
   H2O + 5-S-glutathionyl-L-dopa + 2.4155e-07 prot_P36269 -> glutamate + 5-S-Cysteinylglycine Dopa  (extracellular)
   Genes: GGT5

68. Gamma-Glutamyltransferase (reversible) (No1) (GGTe_1_REVNo1)
   glutamate + 5-S-Cysteinylglycine Dopa + 2.4155e-07 prot_P36269 -> H2O + 5-S-glutathionyl-L-dopa  (extracellular)
   Genes: GGT5

Genes: HMGCL, ALDH3B1, ALDH3A1, ALDH1A3, AOX1, SULT1A1, SULT1A4, SULT1A3, ADH5, GPT2, CHPF, CHSY1, CSGALNACT1, CSGALNACT2, AKR1A1, GGT5, NQO1, GSTM2